One subsystem of Path2Models BMID000000141443, a genome-scale metabolic model of Neisseria meningitidis serogroup C / serotype 2a (strain ATCC 700532 / FAM18): 2 reactions and 4 genes.
The model assigns no subsystems; reactions are grouped by the KEGG pathway of their KEGG reaction, so a group may be only a fragment of its pathway. Arrows are two-way because the pipeline did not curate directions.

reaction | equation | compartment | EC | gene rule | PMID
D-Ribulose-5-phosphate 3-epimerase | D-xylulose 5-phosphate(2-) <=> D-ribulose 5-phosphate(2-) | intracellular | 5.1.3.1 | NMC1145 or MetaCyc_GJDX_1100_MONOMER | -
UTP:alpha-D-glucose-1-phosphate uridylyltransferase | H(+) + diphosphate(3-) + UDP-D-glucose(2-) <=> H(+) + UTP (3-) + alpha-D-glucose 1-phosphate(2-) | intracellular | 2.7.7.9 | NMC0581 or MetaCyc_GJDX_566_MONOMER | -

Genes: NMC1145, MetaCyc_GJDX_1100_MONOMER, NMC0581, MetaCyc_GJDX_566_MONOMER

Subsystem: Pentose and glucuronate interconversions